HepG2_ecModel (SysBioChalmers/EnzymeConstrained_humanModels): Transport (part 55 of 67)
Organism: an organism or community that the file does not name
14305 reactions and 619 genes.
The model file names no subsystems; reactions are grouped by the subsystem or pathway that their identifiers have in BiGG, VMH, KEGG or MetaCyc, so a group may be only a fragment of its pathway.

11899. (reversible) (No1) (HMR_6911_REVNo1)
   3.4125e-06 prot_P38117 [extracellular] + pmet_HMR_6911_REV [mitochondria] → FADH2 [mitochondria] + ubiquinone [mitochondria]

11900. (reversible) (No2) (HMR_6911_REVNo2)
   3.4125e-06 prot_P13804 [extracellular] + pmet_HMR_6911_REV [mitochondria] → FADH2 [mitochondria] + ubiquinone [mitochondria]

11901. (reversible) (No3) (HMR_6911_REVNo3)
   3.4125e-06 prot_Q99643 [extracellular] + pmet_HMR_6911_REV [mitochondria] → FADH2 [mitochondria] + ubiquinone [mitochondria]

11902. (reversible) (No4) (HMR_6911_REVNo4)
   3.4125e-06 prot_Q16134 [extracellular] + pmet_HMR_6911_REV [mitochondria] → FADH2 [mitochondria] + ubiquinone [mitochondria]

11903. (reversible) (No1) (HMR_0156_REVNo1)
   4.59137e-06 prot_Q53FZ2 [extracellular] + pmet_HMR_0156_REV [cytosol] → AMP [cytosol] + butyryl-CoA [cytosol] + PPi [cytosol]

11904. (reversible) (No2) (HMR_0156_REVNo2)
   4.59137e-06 prot_Q68CK6 [extracellular] + pmet_HMR_0156_REV [cytosol] → AMP [cytosol] + butyryl-CoA [cytosol] + PPi [cytosol]

11905. (reversible) (No3) (HMR_0156_REVNo3)
   4.59137e-06 prot_Q08AH3 [extracellular] + pmet_HMR_0156_REV [cytosol] → AMP [cytosol] + butyryl-CoA [cytosol] + PPi [cytosol]

11906. (reversible) (No1) (HMR_0165_REVNo1)
   4.59137e-06 prot_Q53FZ2 [extracellular] + pmet_HMR_0165_REV [cytosol] → AMP [cytosol] + pentanoyl-CoA [cytosol] + PPi [cytosol]

11907. (reversible) (No2) (HMR_0165_REVNo2)
   4.59137e-06 prot_Q68CK6 [extracellular] + pmet_HMR_0165_REV [cytosol] → AMP [cytosol] + pentanoyl-CoA [cytosol] + PPi [cytosol]

11908. (reversible) (No3) (HMR_0165_REVNo3)
   4.59137e-06 prot_Q08AH3 [extracellular] + pmet_HMR_0165_REV [cytosol] → AMP [cytosol] + pentanoyl-CoA [cytosol] + PPi [cytosol]

11909. (reversible) (No1) (HMR_0168_REVNo1)
   4.59137e-06 prot_Q53FZ2 [extracellular] + pmet_HMR_0168_REV [cytosol] → AMP [cytosol] + hexanoyl-CoA [cytosol] + PPi [cytosol]

11910. (reversible) (No2) (HMR_0168_REVNo2)
   4.59137e-06 prot_Q68CK6 [extracellular] + pmet_HMR_0168_REV [cytosol] → AMP [cytosol] + hexanoyl-CoA [cytosol] + PPi [cytosol]

11911. (reversible) (No3) (HMR_0168_REVNo3)
   4.59137e-06 prot_Q08AH3 [extracellular] + pmet_HMR_0168_REV [cytosol] → AMP [cytosol] + hexanoyl-CoA [cytosol] + PPi [cytosol]

11912. (reversible) (No1) (HMR_0171_REVNo1)
   4.59137e-06 prot_Q53FZ2 [extracellular] + pmet_HMR_0171_REV [cytosol] → AMP [cytosol] + heptanoyl-CoA [cytosol] + PPi [cytosol]

11913. (reversible) (No2) (HMR_0171_REVNo2)
   4.59137e-06 prot_Q68CK6 [extracellular] + pmet_HMR_0171_REV [cytosol] → AMP [cytosol] + heptanoyl-CoA [cytosol] + PPi [cytosol]

11914. (reversible) (No3) (HMR_0171_REVNo3)
   4.59137e-06 prot_Q08AH3 [extracellular] + pmet_HMR_0171_REV [cytosol] → AMP [cytosol] + heptanoyl-CoA [cytosol] + PPi [cytosol]

11915. (reversible) (No1) (HMR_0174_REVNo1)
   4.59137e-06 prot_Q53FZ2 [extracellular] + pmet_HMR_0174_REV [cytosol] → AMP [cytosol] + octanoyl-CoA [cytosol] + PPi [cytosol]

11916. (reversible) (No2) (HMR_0174_REVNo2)
   4.59137e-06 prot_Q68CK6 [extracellular] + pmet_HMR_0174_REV [cytosol] → AMP [cytosol] + octanoyl-CoA [cytosol] + PPi [cytosol]

11917. (reversible) (No3) (HMR_0174_REVNo3)
   4.59137e-06 prot_Q08AH3 [extracellular] + pmet_HMR_0174_REV [cytosol] → AMP [cytosol] + octanoyl-CoA [cytosol] + PPi [cytosol]

11918. (reversible) (No1) (HMR_0177_REVNo1)
   4.59137e-06 prot_Q53FZ2 [extracellular] + pmet_HMR_0177_REV [cytosol] → AMP [cytosol] + nonanoyl-CoA [cytosol] + PPi [cytosol]

11919. (reversible) (No2) (HMR_0177_REVNo2)
   4.59137e-06 prot_Q68CK6 [extracellular] + pmet_HMR_0177_REV [cytosol] → AMP [cytosol] + nonanoyl-CoA [cytosol] + PPi [cytosol]

11920. (reversible) (No3) (HMR_0177_REVNo3)
   4.59137e-06 prot_Q08AH3 [extracellular] + pmet_HMR_0177_REV [cytosol] → AMP [cytosol] + nonanoyl-CoA [cytosol] + PPi [cytosol]

11921. (reversible) (No1) (HMR_0180_REVNo1)
   4.59137e-06 prot_Q53FZ2 [extracellular] + pmet_HMR_0180_REV [cytosol] → AMP [cytosol] + decanoyl-CoA [cytosol] + PPi [cytosol]

11922. (reversible) (No2) (HMR_0180_REVNo2)
   4.59137e-06 prot_Q68CK6 [extracellular] + pmet_HMR_0180_REV [cytosol] → AMP [cytosol] + decanoyl-CoA [cytosol] + PPi [cytosol]

11923. (reversible) (No3) (HMR_0180_REVNo3)
   4.59137e-06 prot_Q08AH3 [extracellular] + pmet_HMR_0180_REV [cytosol] → AMP [cytosol] + decanoyl-CoA [cytosol] + PPi [cytosol]

11924. (reversible) (No1) (HMR_0184_REVNo1)
   4.59137e-06 prot_Q53FZ2 [extracellular] + pmet_HMR_0184_REV [cytosol] → AMP [cytosol] + PPi [cytosol] + undecanoyl-CoA [cytosol]

11925. (reversible) (No2) (HMR_0184_REVNo2)
   4.59137e-06 prot_Q68CK6 [extracellular] + pmet_HMR_0184_REV [cytosol] → AMP [cytosol] + PPi [cytosol] + undecanoyl-CoA [cytosol]

11926. (reversible) (No3) (HMR_0184_REVNo3)
   4.59137e-06 prot_Q08AH3 [extracellular] + pmet_HMR_0184_REV [cytosol] → AMP [cytosol] + PPi [cytosol] + undecanoyl-CoA [cytosol]

11927. (reversible) (No1) (HMR_0188_REVNo1)
   0.00957854 prot_O60488 [extracellular] + pmet_HMR_0188_REV [cytosol] → AMP [cytosol] + lauroyl-CoA [cytosol] + PPi [cytosol]

11928. (reversible) (No2) (HMR_0188_REVNo2)
   0.00957854 prot_O95573 [extracellular] + pmet_HMR_0188_REV [cytosol] → AMP [cytosol] + lauroyl-CoA [cytosol] + PPi [cytosol]

11929. (reversible) (No3) (HMR_0188_REVNo3)
   0.00957854 prot_O14975 [extracellular] + pmet_HMR_0188_REV [cytosol] → AMP [cytosol] + lauroyl-CoA [cytosol] + PPi [cytosol]

11930. (reversible) (No4) (HMR_0188_REVNo4)
   0.00957854 prot_P33121 [extracellular] + pmet_HMR_0188_REV [cytosol] → AMP [cytosol] + lauroyl-CoA [cytosol] + PPi [cytosol]

11931. (reversible) (No5) (HMR_0188_REVNo5)
   0.00957854 prot_Q9UKU0 [extracellular] + pmet_HMR_0188_REV [cytosol] → AMP [cytosol] + lauroyl-CoA [cytosol] + PPi [cytosol]

11932. (reversible) (No6) (HMR_0188_REVNo6)
   0.00957854 prot_Q9ULC5 [extracellular] + pmet_HMR_0188_REV [cytosol] → AMP [cytosol] + lauroyl-CoA [cytosol] + PPi [cytosol]

11933. (reversible) (No1) (HMR_0192_REVNo1)
   0.00957854 prot_O60488 [extracellular] + pmet_HMR_0192_REV [cytosol] → AMP [cytosol] + PPi [cytosol] + tridecanoyl-CoA [cytosol]

11934. (reversible) (No2) (HMR_0192_REVNo2)
   0.00957854 prot_O95573 [extracellular] + pmet_HMR_0192_REV [cytosol] → AMP [cytosol] + PPi [cytosol] + tridecanoyl-CoA [cytosol]

11935. (reversible) (No3) (HMR_0192_REVNo3)
   0.00957854 prot_O14975 [extracellular] + pmet_HMR_0192_REV [cytosol] → AMP [cytosol] + PPi [cytosol] + tridecanoyl-CoA [cytosol]

11936. (reversible) (No4) (HMR_0192_REVNo4)
   0.00957854 prot_P33121 [extracellular] + pmet_HMR_0192_REV [cytosol] → AMP [cytosol] + PPi [cytosol] + tridecanoyl-CoA [cytosol]

11937. (reversible) (No5) (HMR_0192_REVNo5)
   0.00957854 prot_Q9UKU0 [extracellular] + pmet_HMR_0192_REV [cytosol] → AMP [cytosol] + PPi [cytosol] + tridecanoyl-CoA [cytosol]

11938. (reversible) (No6) (HMR_0192_REVNo6)
   0.00957854 prot_Q9ULC5 [extracellular] + pmet_HMR_0192_REV [cytosol] → AMP [cytosol] + PPi [cytosol] + tridecanoyl-CoA [cytosol]

11939. (reversible) (No1) (HMR_0196_REVNo1)
   0.00957854 prot_O60488 [extracellular] + pmet_HMR_0196_REV [cytosol] → AMP [cytosol] + myristoyl-CoA [cytosol] + PPi [cytosol]

11940. (reversible) (No2) (HMR_0196_REVNo2)
   0.00957854 prot_O95573 [extracellular] + pmet_HMR_0196_REV [cytosol] → AMP [cytosol] + myristoyl-CoA [cytosol] + PPi [cytosol]

11941. (reversible) (No3) (HMR_0196_REVNo3)
   0.00957854 prot_O14975 [extracellular] + pmet_HMR_0196_REV [cytosol] → AMP [cytosol] + myristoyl-CoA [cytosol] + PPi [cytosol]

11942. (reversible) (No4) (HMR_0196_REVNo4)
   0.00957854 prot_P33121 [extracellular] + pmet_HMR_0196_REV [cytosol] → AMP [cytosol] + myristoyl-CoA [cytosol] + PPi [cytosol]

11943. (reversible) (No5) (HMR_0196_REVNo5)
   0.00957854 prot_Q9UKU0 [extracellular] + pmet_HMR_0196_REV [cytosol] → AMP [cytosol] + myristoyl-CoA [cytosol] + PPi [cytosol]

11944. (reversible) (No6) (HMR_0196_REVNo6)
   0.00957854 prot_Q9ULC5 [extracellular] + pmet_HMR_0196_REV [cytosol] → AMP [cytosol] + myristoyl-CoA [cytosol] + PPi [cytosol]

11945. (reversible) (No1) (HMR_0200_REVNo1)
   0.000231481 prot_O60488 [extracellular] + pmet_HMR_0200_REV [cytosol] → (9E)-tetradecenoic acid [cytosol] + ATP [cytosol] + CoA [cytosol]

11946. (reversible) (No2) (HMR_0200_REVNo2)
   0.000231481 prot_O95573 [extracellular] + pmet_HMR_0200_REV [cytosol] → (9E)-tetradecenoic acid [cytosol] + ATP [cytosol] + CoA [cytosol]

11947. (reversible) (No3) (HMR_0200_REVNo3)
   0.000231481 prot_O14975 [extracellular] + pmet_HMR_0200_REV [cytosol] → (9E)-tetradecenoic acid [cytosol] + ATP [cytosol] + CoA [cytosol]

11948. (reversible) (No4) (HMR_0200_REVNo4)
   0.000231481 prot_P33121 [extracellular] + pmet_HMR_0200_REV [cytosol] → (9E)-tetradecenoic acid [cytosol] + ATP [cytosol] + CoA [cytosol]

11949. (reversible) (No5) (HMR_0200_REVNo5)
   0.000231481 prot_Q9UKU0 [extracellular] + pmet_HMR_0200_REV [cytosol] → (9E)-tetradecenoic acid [cytosol] + ATP [cytosol] + CoA [cytosol]

11950. (reversible) (No6) (HMR_0200_REVNo6)
   0.000231481 prot_Q9ULC5 [extracellular] + pmet_HMR_0200_REV [cytosol] → (9E)-tetradecenoic acid [cytosol] + ATP [cytosol] + CoA [cytosol]

11951. (reversible) (No1) (HMR_0204_REVNo1)
   0.000231481 prot_O60488 [extracellular] + pmet_HMR_0204_REV [cytosol] → (7Z)-tetradecenoic acid [cytosol] + ATP [cytosol] + CoA [cytosol]

11952. (reversible) (No2) (HMR_0204_REVNo2)
   0.000231481 prot_O95573 [extracellular] + pmet_HMR_0204_REV [cytosol] → (7Z)-tetradecenoic acid [cytosol] + ATP [cytosol] + CoA [cytosol]

11953. (reversible) (No3) (HMR_0204_REVNo3)
   0.000231481 prot_O14975 [extracellular] + pmet_HMR_0204_REV [cytosol] → (7Z)-tetradecenoic acid [cytosol] + ATP [cytosol] + CoA [cytosol]

11954. (reversible) (No4) (HMR_0204_REVNo4)
   0.000231481 prot_P33121 [extracellular] + pmet_HMR_0204_REV [cytosol] → (7Z)-tetradecenoic acid [cytosol] + ATP [cytosol] + CoA [cytosol]

11955. (reversible) (No5) (HMR_0204_REVNo5)
   0.000231481 prot_Q9UKU0 [extracellular] + pmet_HMR_0204_REV [cytosol] → (7Z)-tetradecenoic acid [cytosol] + ATP [cytosol] + CoA [cytosol]

11956. (reversible) (No6) (HMR_0204_REVNo6)
   0.000231481 prot_Q9ULC5 [extracellular] + pmet_HMR_0204_REV [cytosol] → (7Z)-tetradecenoic acid [cytosol] + ATP [cytosol] + CoA [cytosol]

11957. (reversible) (No1) (HMR_0209_REVNo1)
   0.00957854 prot_O60488 [extracellular] + pmet_HMR_0209_REV [cytosol] → 5-tetradecenoyl-CoA [cytosol] + AMP [cytosol] + PPi [cytosol]

11958. (reversible) (No2) (HMR_0209_REVNo2)
   0.00957854 prot_O95573 [extracellular] + pmet_HMR_0209_REV [cytosol] → 5-tetradecenoyl-CoA [cytosol] + AMP [cytosol] + PPi [cytosol]

11959. (reversible) (No3) (HMR_0209_REVNo3)
   0.00957854 prot_O14975 [extracellular] + pmet_HMR_0209_REV [cytosol] → 5-tetradecenoyl-CoA [cytosol] + AMP [cytosol] + PPi [cytosol]

11960. (reversible) (No4) (HMR_0209_REVNo4)
   0.00957854 prot_P33121 [extracellular] + pmet_HMR_0209_REV [cytosol] → 5-tetradecenoyl-CoA [cytosol] + AMP [cytosol] + PPi [cytosol]

11961. (reversible) (No5) (HMR_0209_REVNo5)
   0.00957854 prot_Q9UKU0 [extracellular] + pmet_HMR_0209_REV [cytosol] → 5-tetradecenoyl-CoA [cytosol] + AMP [cytosol] + PPi [cytosol]

11962. (reversible) (No6) (HMR_0209_REVNo6)
   0.00957854 prot_Q9ULC5 [extracellular] + pmet_HMR_0209_REV [cytosol] → 5-tetradecenoyl-CoA [cytosol] + AMP [cytosol] + PPi [cytosol]

11963. (reversible) (No1) (HMR_0213_REVNo1)
   0.00957854 prot_O60488 [extracellular] + pmet_HMR_0213_REV [cytosol] → AMP [cytosol] + pentadecanoyl-CoA [cytosol] + PPi [cytosol]

11964. (reversible) (No2) (HMR_0213_REVNo2)
   0.00957854 prot_O95573 [extracellular] + pmet_HMR_0213_REV [cytosol] → AMP [cytosol] + pentadecanoyl-CoA [cytosol] + PPi [cytosol]

11965. (reversible) (No3) (HMR_0213_REVNo3)
   0.00957854 prot_O14975 [extracellular] + pmet_HMR_0213_REV [cytosol] → AMP [cytosol] + pentadecanoyl-CoA [cytosol] + PPi [cytosol]

11966. (reversible) (No4) (HMR_0213_REVNo4)
   0.00957854 prot_P33121 [extracellular] + pmet_HMR_0213_REV [cytosol] → AMP [cytosol] + pentadecanoyl-CoA [cytosol] + PPi [cytosol]

11967. (reversible) (No5) (HMR_0213_REVNo5)
   0.00957854 prot_Q9UKU0 [extracellular] + pmet_HMR_0213_REV [cytosol] → AMP [cytosol] + pentadecanoyl-CoA [cytosol] + PPi [cytosol]

11968. (reversible) (No6) (HMR_0213_REVNo6)
   0.00957854 prot_Q9ULC5 [extracellular] + pmet_HMR_0213_REV [cytosol] → AMP [cytosol] + pentadecanoyl-CoA [cytosol] + PPi [cytosol]

11969. (reversible) (No1) (HMR_0217_REVNo1)
   0.00957854 prot_O60488 [extracellular] + pmet_HMR_0217_REV [cytosol] → AMP [cytosol] + palmitoyl-CoA [cytosol] + PPi [cytosol]

11970. (reversible) (No2) (HMR_0217_REVNo2)
   0.00957854 prot_O95573 [extracellular] + pmet_HMR_0217_REV [cytosol] → AMP [cytosol] + palmitoyl-CoA [cytosol] + PPi [cytosol]

11971. (reversible) (No3) (HMR_0217_REVNo3)
   0.00957854 prot_O14975 [extracellular] + pmet_HMR_0217_REV [cytosol] → AMP [cytosol] + palmitoyl-CoA [cytosol] + PPi [cytosol]

11972. (reversible) (No4) (HMR_0217_REVNo4)
   0.00957854 prot_P33121 [extracellular] + pmet_HMR_0217_REV [cytosol] → AMP [cytosol] + palmitoyl-CoA [cytosol] + PPi [cytosol]

11973. (reversible) (No5) (HMR_0217_REVNo5)
   0.00957854 prot_Q9UKU0 [extracellular] + pmet_HMR_0217_REV [cytosol] → AMP [cytosol] + palmitoyl-CoA [cytosol] + PPi [cytosol]

11974. (reversible) (No6) (HMR_0217_REVNo6)
   0.00957854 prot_Q9ULC5 [extracellular] + pmet_HMR_0217_REV [cytosol] → AMP [cytosol] + palmitoyl-CoA [cytosol] + PPi [cytosol]

11975. (reversible) (No1) (HMR_0226_REVNo1)
   0.00957854 prot_O60488 [extracellular] + pmet_HMR_0226_REV [cytosol] → AMP [cytosol] + palmitoleoyl-CoA [cytosol] + PPi [cytosol]

11976. (reversible) (No2) (HMR_0226_REVNo2)
   0.00957854 prot_O95573 [extracellular] + pmet_HMR_0226_REV [cytosol] → AMP [cytosol] + palmitoleoyl-CoA [cytosol] + PPi [cytosol]

11977. (reversible) (No3) (HMR_0226_REVNo3)
   0.00957854 prot_O14975 [extracellular] + pmet_HMR_0226_REV [cytosol] → AMP [cytosol] + palmitoleoyl-CoA [cytosol] + PPi [cytosol]

11978. (reversible) (No4) (HMR_0226_REVNo4)
   0.00957854 prot_P33121 [extracellular] + pmet_HMR_0226_REV [cytosol] → AMP [cytosol] + palmitoleoyl-CoA [cytosol] + PPi [cytosol]

11979. (reversible) (No5) (HMR_0226_REVNo5)
   0.00957854 prot_Q9UKU0 [extracellular] + pmet_HMR_0226_REV [cytosol] → AMP [cytosol] + palmitoleoyl-CoA [cytosol] + PPi [cytosol]

11980. (reversible) (No6) (HMR_0226_REVNo6)
   0.00957854 prot_Q9ULC5 [extracellular] + pmet_HMR_0226_REV [cytosol] → AMP [cytosol] + palmitoleoyl-CoA [cytosol] + PPi [cytosol]

11981. (reversible) (No1) (HMR_0233_REVNo1)
   0.00957854 prot_O60488 [extracellular] + pmet_HMR_0233_REV [cytosol] → 7-hexadecenoyl-CoA [cytosol] + AMP [cytosol] + PPi [cytosol]

11982. (reversible) (No2) (HMR_0233_REVNo2)
   0.00957854 prot_O95573 [extracellular] + pmet_HMR_0233_REV [cytosol] → 7-hexadecenoyl-CoA [cytosol] + AMP [cytosol] + PPi [cytosol]

11983. (reversible) (No3) (HMR_0233_REVNo3)
   0.00957854 prot_O14975 [extracellular] + pmet_HMR_0233_REV [cytosol] → 7-hexadecenoyl-CoA [cytosol] + AMP [cytosol] + PPi [cytosol]

11984. (reversible) (No4) (HMR_0233_REVNo4)
   0.00957854 prot_P33121 [extracellular] + pmet_HMR_0233_REV [cytosol] → 7-hexadecenoyl-CoA [cytosol] + AMP [cytosol] + PPi [cytosol]

11985. (reversible) (No5) (HMR_0233_REVNo5)
   0.00957854 prot_Q9UKU0 [extracellular] + pmet_HMR_0233_REV [cytosol] → 7-hexadecenoyl-CoA [cytosol] + AMP [cytosol] + PPi [cytosol]

11986. (reversible) (No6) (HMR_0233_REVNo6)
   0.00957854 prot_Q9ULC5 [extracellular] + pmet_HMR_0233_REV [cytosol] → 7-hexadecenoyl-CoA [cytosol] + AMP [cytosol] + PPi [cytosol]

11987. (reversible) (No1) (HMR_0237_REVNo1)
   0.00957854 prot_O60488 [extracellular] + pmet_HMR_0237_REV [cytosol] → AMP [cytosol] + heptadecanoyl-CoA [cytosol] + PPi [cytosol]

11988. (reversible) (No2) (HMR_0237_REVNo2)
   0.00957854 prot_O95573 [extracellular] + pmet_HMR_0237_REV [cytosol] → AMP [cytosol] + heptadecanoyl-CoA [cytosol] + PPi [cytosol]

11989. (reversible) (No3) (HMR_0237_REVNo3)
   0.00957854 prot_O14975 [extracellular] + pmet_HMR_0237_REV [cytosol] → AMP [cytosol] + heptadecanoyl-CoA [cytosol] + PPi [cytosol]

11990. (reversible) (No4) (HMR_0237_REVNo4)
   0.00957854 prot_P33121 [extracellular] + pmet_HMR_0237_REV [cytosol] → AMP [cytosol] + heptadecanoyl-CoA [cytosol] + PPi [cytosol]

11991. (reversible) (No5) (HMR_0237_REVNo5)
   0.00957854 prot_Q9UKU0 [extracellular] + pmet_HMR_0237_REV [cytosol] → AMP [cytosol] + heptadecanoyl-CoA [cytosol] + PPi [cytosol]

11992. (reversible) (No6) (HMR_0237_REVNo6)
   0.00957854 prot_Q9ULC5 [extracellular] + pmet_HMR_0237_REV [cytosol] → AMP [cytosol] + heptadecanoyl-CoA [cytosol] + PPi [cytosol]

11993. (reversible) (No1) (HMR_0241_REVNo1)
   0.000231481 prot_O60488 [extracellular] + pmet_HMR_0241_REV [cytosol] → (10Z)-heptadecenoic acid [cytosol] + ATP [cytosol] + CoA [cytosol]

11994. (reversible) (No2) (HMR_0241_REVNo2)
   0.000231481 prot_O95573 [extracellular] + pmet_HMR_0241_REV [cytosol] → (10Z)-heptadecenoic acid [cytosol] + ATP [cytosol] + CoA [cytosol]

11995. (reversible) (No3) (HMR_0241_REVNo3)
   0.000231481 prot_O14975 [extracellular] + pmet_HMR_0241_REV [cytosol] → (10Z)-heptadecenoic acid [cytosol] + ATP [cytosol] + CoA [cytosol]

11996. (reversible) (No4) (HMR_0241_REVNo4)
   0.000231481 prot_P33121 [extracellular] + pmet_HMR_0241_REV [cytosol] → (10Z)-heptadecenoic acid [cytosol] + ATP [cytosol] + CoA [cytosol]

11997. (reversible) (No5) (HMR_0241_REVNo5)
   0.000231481 prot_Q9UKU0 [extracellular] + pmet_HMR_0241_REV [cytosol] → (10Z)-heptadecenoic acid [cytosol] + ATP [cytosol] + CoA [cytosol]

11998. (reversible) (No6) (HMR_0241_REVNo6)
   0.000231481 prot_Q9ULC5 [extracellular] + pmet_HMR_0241_REV [cytosol] → (10Z)-heptadecenoic acid [cytosol] + ATP [cytosol] + CoA [cytosol]

11999. (reversible) (No1) (HMR_0245_REVNo1)
   0.00957854 prot_O60488 [extracellular] + pmet_HMR_0245_REV [cytosol] → 9-heptadecenoyl-CoA [cytosol] + AMP [cytosol] + PPi [cytosol]

12000. (reversible) (No2) (HMR_0245_REVNo2)
   0.00957854 prot_O95573 [extracellular] + pmet_HMR_0245_REV [cytosol] → 9-heptadecenoyl-CoA [cytosol] + AMP [cytosol] + PPi [cytosol]

12001. (reversible) (No3) (HMR_0245_REVNo3)
   0.00957854 prot_O14975 [extracellular] + pmet_HMR_0245_REV [cytosol] → 9-heptadecenoyl-CoA [cytosol] + AMP [cytosol] + PPi [cytosol]

12002. (reversible) (No4) (HMR_0245_REVNo4)
   0.00957854 prot_P33121 [extracellular] + pmet_HMR_0245_REV [cytosol] → 9-heptadecenoyl-CoA [cytosol] + AMP [cytosol] + PPi [cytosol]

12003. (reversible) (No5) (HMR_0245_REVNo5)
   0.00957854 prot_Q9UKU0 [extracellular] + pmet_HMR_0245_REV [cytosol] → 9-heptadecenoyl-CoA [cytosol] + AMP [cytosol] + PPi [cytosol]

12004. (reversible) (No6) (HMR_0245_REVNo6)
   0.00957854 prot_Q9ULC5 [extracellular] + pmet_HMR_0245_REV [cytosol] → 9-heptadecenoyl-CoA [cytosol] + AMP [cytosol] + PPi [cytosol]

12005. (reversible) (No1) (HMR_0249_REVNo1)
   0.00957854 prot_O60488 [extracellular] + pmet_HMR_0249_REV [cytosol] → AMP [cytosol] + PPi [cytosol] + stearoyl-CoA [cytosol]

12006. (reversible) (No2) (HMR_0249_REVNo2)
   8.41751e-07 prot_P49753 [extracellular] + pmet_HMR_0249_REV [cytosol] → AMP [cytosol] + PPi [cytosol] + stearoyl-CoA [cytosol]

12007. (reversible) (No3) (HMR_0249_REVNo3)
   0.00957854 prot_O95573 [extracellular] + pmet_HMR_0249_REV [cytosol] → AMP [cytosol] + PPi [cytosol] + stearoyl-CoA [cytosol]

12008. (reversible) (No4) (HMR_0249_REVNo4)
   0.00957854 prot_O14975 [extracellular] + pmet_HMR_0249_REV [cytosol] → AMP [cytosol] + PPi [cytosol] + stearoyl-CoA [cytosol]

12009. (reversible) (No5) (HMR_0249_REVNo5)
   0.00957854 prot_P33121 [extracellular] + pmet_HMR_0249_REV [cytosol] → AMP [cytosol] + PPi [cytosol] + stearoyl-CoA [cytosol]

12010. (reversible) (No6) (HMR_0249_REVNo6)
   0.00957854 prot_Q9UKU0 [extracellular] + pmet_HMR_0249_REV [cytosol] → AMP [cytosol] + PPi [cytosol] + stearoyl-CoA [cytosol]

12011. (reversible) (No7) (HMR_0249_REVNo7)
   0.00957854 prot_Q9ULC5 [extracellular] + pmet_HMR_0249_REV [cytosol] → AMP [cytosol] + PPi [cytosol] + stearoyl-CoA [cytosol]

12012. (reversible) (No1) (HMR_0255_REVNo1)
   0.000231481 prot_O60488 [extracellular] + pmet_HMR_0255_REV [cytosol] → (13Z)-octadecenoic acid [cytosol] + ATP [cytosol] + CoA [cytosol]

12013. (reversible) (No2) (HMR_0255_REVNo2)
   0.000231481 prot_O95573 [extracellular] + pmet_HMR_0255_REV [cytosol] → (13Z)-octadecenoic acid [cytosol] + ATP [cytosol] + CoA [cytosol]

12014. (reversible) (No3) (HMR_0255_REVNo3)
   0.000231481 prot_O14975 [extracellular] + pmet_HMR_0255_REV [cytosol] → (13Z)-octadecenoic acid [cytosol] + ATP [cytosol] + CoA [cytosol]

12015. (reversible) (No4) (HMR_0255_REVNo4)
   0.000231481 prot_P33121 [extracellular] + pmet_HMR_0255_REV [cytosol] → (13Z)-octadecenoic acid [cytosol] + ATP [cytosol] + CoA [cytosol]

12016. (reversible) (No5) (HMR_0255_REVNo5)
   0.000231481 prot_Q9UKU0 [extracellular] + pmet_HMR_0255_REV [cytosol] → (13Z)-octadecenoic acid [cytosol] + ATP [cytosol] + CoA [cytosol]

12017. (reversible) (No6) (HMR_0255_REVNo6)
   0.000231481 prot_Q9ULC5 [extracellular] + pmet_HMR_0255_REV [cytosol] → (13Z)-octadecenoic acid [cytosol] + ATP [cytosol] + CoA [cytosol]

12018. (reversible) (No1) (HMR_0259_REVNo1)
   0.00957854 prot_O60488 [extracellular] + pmet_HMR_0259_REV [cytosol] → AMP [cytosol] + cis-vaccenoyl-CoA [cytosol] + PPi [cytosol]

12019. (reversible) (No2) (HMR_0259_REVNo2)
   0.00957854 prot_O95573 [extracellular] + pmet_HMR_0259_REV [cytosol] → AMP [cytosol] + cis-vaccenoyl-CoA [cytosol] + PPi [cytosol]

12020. (reversible) (No3) (HMR_0259_REVNo3)
   0.00957854 prot_O14975 [extracellular] + pmet_HMR_0259_REV [cytosol] → AMP [cytosol] + cis-vaccenoyl-CoA [cytosol] + PPi [cytosol]

12021. (reversible) (No4) (HMR_0259_REVNo4)
   0.00957854 prot_P33121 [extracellular] + pmet_HMR_0259_REV [cytosol] → AMP [cytosol] + cis-vaccenoyl-CoA [cytosol] + PPi [cytosol]

12022. (reversible) (No5) (HMR_0259_REVNo5)
   0.00957854 prot_Q9UKU0 [extracellular] + pmet_HMR_0259_REV [cytosol] → AMP [cytosol] + cis-vaccenoyl-CoA [cytosol] + PPi [cytosol]

12023. (reversible) (No6) (HMR_0259_REVNo6)
   0.00957854 prot_Q9ULC5 [extracellular] + pmet_HMR_0259_REV [cytosol] → AMP [cytosol] + cis-vaccenoyl-CoA [cytosol] + PPi [cytosol]

12024. (reversible) (No1) (HMR_0267_REVNo1)
   0.00957854 prot_O60488 [extracellular] + pmet_HMR_0267_REV [cytosol] → (9E)-octadecenoyl-CoA [cytosol] + AMP [cytosol] + PPi [cytosol]

12025. (reversible) (No2) (HMR_0267_REVNo2)
   0.00957854 prot_O95573 [extracellular] + pmet_HMR_0267_REV [cytosol] → (9E)-octadecenoyl-CoA [cytosol] + AMP [cytosol] + PPi [cytosol]

12026. (reversible) (No3) (HMR_0267_REVNo3)
   0.00957854 prot_O14975 [extracellular] + pmet_HMR_0267_REV [cytosol] → (9E)-octadecenoyl-CoA [cytosol] + AMP [cytosol] + PPi [cytosol]

12027. (reversible) (No4) (HMR_0267_REVNo4)
   0.00957854 prot_P33121 [extracellular] + pmet_HMR_0267_REV [cytosol] → (9E)-octadecenoyl-CoA [cytosol] + AMP [cytosol] + PPi [cytosol]

12028. (reversible) (No5) (HMR_0267_REVNo5)
   0.00957854 prot_Q9UKU0 [extracellular] + pmet_HMR_0267_REV [cytosol] → (9E)-octadecenoyl-CoA [cytosol] + AMP [cytosol] + PPi [cytosol]

12029. (reversible) (No6) (HMR_0267_REVNo6)
   0.00957854 prot_Q9ULC5 [extracellular] + pmet_HMR_0267_REV [cytosol] → (9E)-octadecenoyl-CoA [cytosol] + AMP [cytosol] + PPi [cytosol]

12030. (reversible) (No1) (HMR_0271_REVNo1)
   0.00957854 prot_O60488 [extracellular] + pmet_HMR_0271_REV [cytosol] → (13Z)-octadecenoyl-CoA [cytosol] + AMP [cytosol] + PPi [cytosol]

12031. (reversible) (No2) (HMR_0271_REVNo2)
   0.00957854 prot_O95573 [extracellular] + pmet_HMR_0271_REV [cytosol] → (13Z)-octadecenoyl-CoA [cytosol] + AMP [cytosol] + PPi [cytosol]

12032. (reversible) (No3) (HMR_0271_REVNo3)
   0.00957854 prot_O14975 [extracellular] + pmet_HMR_0271_REV [cytosol] → (13Z)-octadecenoyl-CoA [cytosol] + AMP [cytosol] + PPi [cytosol]

12033. (reversible) (No4) (HMR_0271_REVNo4)
   0.00957854 prot_P33121 [extracellular] + pmet_HMR_0271_REV [cytosol] → (13Z)-octadecenoyl-CoA [cytosol] + AMP [cytosol] + PPi [cytosol]

12034. (reversible) (No5) (HMR_0271_REVNo5)
   0.00957854 prot_Q9UKU0 [extracellular] + pmet_HMR_0271_REV [cytosol] → (13Z)-octadecenoyl-CoA [cytosol] + AMP [cytosol] + PPi [cytosol]

12035. (reversible) (No6) (HMR_0271_REVNo6)
   0.00957854 prot_Q9ULC5 [extracellular] + pmet_HMR_0271_REV [cytosol] → (13Z)-octadecenoyl-CoA [cytosol] + AMP [cytosol] + PPi [cytosol]

12036. (reversible) (No1) (HMR_0275_REVNo1)
   0.000231481 prot_O60488 [extracellular] + pmet_HMR_0275_REV [cytosol] → (6Z,9Z)-octadecadienoic acid [cytosol] + ATP [cytosol] + CoA [cytosol]

12037. (reversible) (No2) (HMR_0275_REVNo2)
   0.000231481 prot_O95573 [extracellular] + pmet_HMR_0275_REV [cytosol] → (6Z,9Z)-octadecadienoic acid [cytosol] + ATP [cytosol] + CoA [cytosol]

12038. (reversible) (No3) (HMR_0275_REVNo3)
   0.000231481 prot_O14975 [extracellular] + pmet_HMR_0275_REV [cytosol] → (6Z,9Z)-octadecadienoic acid [cytosol] + ATP [cytosol] + CoA [cytosol]

12039. (reversible) (No4) (HMR_0275_REVNo4)
   0.000231481 prot_P33121 [extracellular] + pmet_HMR_0275_REV [cytosol] → (6Z,9Z)-octadecadienoic acid [cytosol] + ATP [cytosol] + CoA [cytosol]

12040. (reversible) (No5) (HMR_0275_REVNo5)
   0.000231481 prot_Q9UKU0 [extracellular] + pmet_HMR_0275_REV [cytosol] → (6Z,9Z)-octadecadienoic acid [cytosol] + ATP [cytosol] + CoA [cytosol]

12041. (reversible) (No6) (HMR_0275_REVNo6)
   0.000231481 prot_Q9ULC5 [extracellular] + pmet_HMR_0275_REV [cytosol] → (6Z,9Z)-octadecadienoic acid [cytosol] + ATP [cytosol] + CoA [cytosol]

12042. (reversible) (No1) (HMR_0279_REVNo1)
   0.00957854 prot_O60488 [extracellular] + pmet_HMR_0279_REV [cytosol] → AMP [cytosol] + nonadecanoyl-CoA [cytosol] + PPi [cytosol]

12043. (reversible) (No2) (HMR_0279_REVNo2)
   0.00957854 prot_O95573 [extracellular] + pmet_HMR_0279_REV [cytosol] → AMP [cytosol] + nonadecanoyl-CoA [cytosol] + PPi [cytosol]

12044. (reversible) (No3) (HMR_0279_REVNo3)
   0.00957854 prot_O14975 [extracellular] + pmet_HMR_0279_REV [cytosol] → AMP [cytosol] + nonadecanoyl-CoA [cytosol] + PPi [cytosol]

12045. (reversible) (No4) (HMR_0279_REVNo4)
   0.00957854 prot_P33121 [extracellular] + pmet_HMR_0279_REV [cytosol] → AMP [cytosol] + nonadecanoyl-CoA [cytosol] + PPi [cytosol]

12046. (reversible) (No5) (HMR_0279_REVNo5)
   0.00957854 prot_Q9UKU0 [extracellular] + pmet_HMR_0279_REV [cytosol] → AMP [cytosol] + nonadecanoyl-CoA [cytosol] + PPi [cytosol]

12047. (reversible) (No6) (HMR_0279_REVNo6)
   0.00957854 prot_Q9ULC5 [extracellular] + pmet_HMR_0279_REV [cytosol] → AMP [cytosol] + nonadecanoyl-CoA [cytosol] + PPi [cytosol]

12048. (reversible) (No1) (HMR_0283_REVNo1)
   0.00957854 prot_O60488 [extracellular] + pmet_HMR_0283_REV [cytosol] → AMP [cytosol] + eicosanoyl-CoA [cytosol] + PPi [cytosol]

12049. (reversible) (No2) (HMR_0283_REVNo2)
   0.00957854 prot_O95573 [extracellular] + pmet_HMR_0283_REV [cytosol] → AMP [cytosol] + eicosanoyl-CoA [cytosol] + PPi [cytosol]

12050. (reversible) (No3) (HMR_0283_REVNo3)
   0.00957854 prot_O14975 [extracellular] + pmet_HMR_0283_REV [cytosol] → AMP [cytosol] + eicosanoyl-CoA [cytosol] + PPi [cytosol]

12051. (reversible) (No4) (HMR_0283_REVNo4)
   0.00957854 prot_P33121 [extracellular] + pmet_HMR_0283_REV [cytosol] → AMP [cytosol] + eicosanoyl-CoA [cytosol] + PPi [cytosol]

12052. (reversible) (No5) (HMR_0283_REVNo5)
   0.00957854 prot_Q9UKU0 [extracellular] + pmet_HMR_0283_REV [cytosol] → AMP [cytosol] + eicosanoyl-CoA [cytosol] + PPi [cytosol]

12053. (reversible) (No6) (HMR_0283_REVNo6)
   0.00957854 prot_Q9ULC5 [extracellular] + pmet_HMR_0283_REV [cytosol] → AMP [cytosol] + eicosanoyl-CoA [cytosol] + PPi [cytosol]

12054. (reversible) (No1) (HMR_0289_REVNo1)
   0.000231481 prot_O60488 [extracellular] + pmet_HMR_0289_REV [cytosol] → (13Z)-eicosenoic acid [cytosol] + ATP [cytosol] + CoA [cytosol]

12055. (reversible) (No2) (HMR_0289_REVNo2)
   0.000231481 prot_O95573 [extracellular] + pmet_HMR_0289_REV [cytosol] → (13Z)-eicosenoic acid [cytosol] + ATP [cytosol] + CoA [cytosol]

12056. (reversible) (No3) (HMR_0289_REVNo3)
   0.000231481 prot_O14975 [extracellular] + pmet_HMR_0289_REV [cytosol] → (13Z)-eicosenoic acid [cytosol] + ATP [cytosol] + CoA [cytosol]

12057. (reversible) (No4) (HMR_0289_REVNo4)
   0.000231481 prot_P33121 [extracellular] + pmet_HMR_0289_REV [cytosol] → (13Z)-eicosenoic acid [cytosol] + ATP [cytosol] + CoA [cytosol]

12058. (reversible) (No5) (HMR_0289_REVNo5)
   0.000231481 prot_Q9UKU0 [extracellular] + pmet_HMR_0289_REV [cytosol] → (13Z)-eicosenoic acid [cytosol] + ATP [cytosol] + CoA [cytosol]

12059. (reversible) (No6) (HMR_0289_REVNo6)
   0.000231481 prot_Q9ULC5 [extracellular] + pmet_HMR_0289_REV [cytosol] → (13Z)-eicosenoic acid [cytosol] + ATP [cytosol] + CoA [cytosol]

12060. (reversible) (No1) (HMR_0293_REVNo1)
   0.00957854 prot_O60488 [extracellular] + pmet_HMR_0293_REV [cytosol] → (11Z)-eicosenoyl-CoA [cytosol] + AMP [cytosol] + PPi [cytosol]

12061. (reversible) (No2) (HMR_0293_REVNo2)
   0.00957854 prot_O95573 [extracellular] + pmet_HMR_0293_REV [cytosol] → (11Z)-eicosenoyl-CoA [cytosol] + AMP [cytosol] + PPi [cytosol]

12062. (reversible) (No3) (HMR_0293_REVNo3)
   0.00957854 prot_O14975 [extracellular] + pmet_HMR_0293_REV [cytosol] → (11Z)-eicosenoyl-CoA [cytosol] + AMP [cytosol] + PPi [cytosol]

12063. (reversible) (No4) (HMR_0293_REVNo4)
   0.00957854 prot_P33121 [extracellular] + pmet_HMR_0293_REV [cytosol] → (11Z)-eicosenoyl-CoA [cytosol] + AMP [cytosol] + PPi [cytosol]

12064. (reversible) (No5) (HMR_0293_REVNo5)
   0.00957854 prot_Q9UKU0 [extracellular] + pmet_HMR_0293_REV [cytosol] → (11Z)-eicosenoyl-CoA [cytosol] + AMP [cytosol] + PPi [cytosol]

12065. (reversible) (No6) (HMR_0293_REVNo6)
   0.00957854 prot_Q9ULC5 [extracellular] + pmet_HMR_0293_REV [cytosol] → (11Z)-eicosenoyl-CoA [cytosol] + AMP [cytosol] + PPi [cytosol]

12066. (reversible) (No1) (HMR_0297_REVNo1)
   0.000231481 prot_O60488 [extracellular] + pmet_HMR_0297_REV [cytosol] → 9-eicosenoic acid [cytosol] + ATP [cytosol] + CoA [cytosol]

12067. (reversible) (No2) (HMR_0297_REVNo2)
   0.000231481 prot_O95573 [extracellular] + pmet_HMR_0297_REV [cytosol] → 9-eicosenoic acid [cytosol] + ATP [cytosol] + CoA [cytosol]

12068. (reversible) (No3) (HMR_0297_REVNo3)
   0.000231481 prot_O14975 [extracellular] + pmet_HMR_0297_REV [cytosol] → 9-eicosenoic acid [cytosol] + ATP [cytosol] + CoA [cytosol]

12069. (reversible) (No4) (HMR_0297_REVNo4)
   0.000231481 prot_P33121 [extracellular] + pmet_HMR_0297_REV [cytosol] → 9-eicosenoic acid [cytosol] + ATP [cytosol] + CoA [cytosol]

12070. (reversible) (No5) (HMR_0297_REVNo5)
   0.000231481 prot_Q9UKU0 [extracellular] + pmet_HMR_0297_REV [cytosol] → 9-eicosenoic acid [cytosol] + ATP [cytosol] + CoA [cytosol]

12071. (reversible) (No6) (HMR_0297_REVNo6)
   0.000231481 prot_Q9ULC5 [extracellular] + pmet_HMR_0297_REV [cytosol] → 9-eicosenoic acid [cytosol] + ATP [cytosol] + CoA [cytosol]

12072. (reversible) (No1) (HMR_0301_REVNo1)
   0.00957854 prot_O60488 [extracellular] + pmet_HMR_0301_REV [cytosol] → (8Z,11Z)-eicosadienoyl-CoA [cytosol] + AMP [cytosol] + PPi [cytosol]

12073. (reversible) (No2) (HMR_0301_REVNo2)
   0.00957854 prot_O95573 [extracellular] + pmet_HMR_0301_REV [cytosol] → (8Z,11Z)-eicosadienoyl-CoA [cytosol] + AMP [cytosol] + PPi [cytosol]

12074. (reversible) (No3) (HMR_0301_REVNo3)
   0.00957854 prot_O14975 [extracellular] + pmet_HMR_0301_REV [cytosol] → (8Z,11Z)-eicosadienoyl-CoA [cytosol] + AMP [cytosol] + PPi [cytosol]

12075. (reversible) (No4) (HMR_0301_REVNo4)
   0.00957854 prot_P33121 [extracellular] + pmet_HMR_0301_REV [cytosol] → (8Z,11Z)-eicosadienoyl-CoA [cytosol] + AMP [cytosol] + PPi [cytosol]

12076. (reversible) (No5) (HMR_0301_REVNo5)
   0.00957854 prot_Q9UKU0 [extracellular] + pmet_HMR_0301_REV [cytosol] → (8Z,11Z)-eicosadienoyl-CoA [cytosol] + AMP [cytosol] + PPi [cytosol]

12077. (reversible) (No6) (HMR_0301_REVNo6)
   0.00957854 prot_Q9ULC5 [extracellular] + pmet_HMR_0301_REV [cytosol] → (8Z,11Z)-eicosadienoyl-CoA [cytosol] + AMP [cytosol] + PPi [cytosol]

12078. (reversible) (No1) (HMR_0305_REVNo1)
   0.00957854 prot_O60488 [extracellular] + pmet_HMR_0305_REV [cytosol] → (5Z,8Z,11Z)-eicosatrienoyl-CoA [cytosol] + AMP [cytosol] + PPi [cytosol]

12079. (reversible) (No2) (HMR_0305_REVNo2)
   0.00957854 prot_O95573 [extracellular] + pmet_HMR_0305_REV [cytosol] → (5Z,8Z,11Z)-eicosatrienoyl-CoA [cytosol] + AMP [cytosol] + PPi [cytosol]

12080. (reversible) (No3) (HMR_0305_REVNo3)
   0.00957854 prot_O14975 [extracellular] + pmet_HMR_0305_REV [cytosol] → (5Z,8Z,11Z)-eicosatrienoyl-CoA [cytosol] + AMP [cytosol] + PPi [cytosol]

12081. (reversible) (No4) (HMR_0305_REVNo4)
   0.00957854 prot_P33121 [extracellular] + pmet_HMR_0305_REV [cytosol] → (5Z,8Z,11Z)-eicosatrienoyl-CoA [cytosol] + AMP [cytosol] + PPi [cytosol]

12082. (reversible) (No5) (HMR_0305_REVNo5)
   0.00957854 prot_Q9UKU0 [extracellular] + pmet_HMR_0305_REV [cytosol] → (5Z,8Z,11Z)-eicosatrienoyl-CoA [cytosol] + AMP [cytosol] + PPi [cytosol]

12083. (reversible) (No6) (HMR_0305_REVNo6)
   0.00957854 prot_Q9ULC5 [extracellular] + pmet_HMR_0305_REV [cytosol] → (5Z,8Z,11Z)-eicosatrienoyl-CoA [cytosol] + AMP [cytosol] + PPi [cytosol]

12084. (reversible) (No1) (HMR_0309_REVNo1)
   0.00957854 prot_O60488 [extracellular] + pmet_HMR_0309_REV [cytosol] → AMP [cytosol] + heneicosanoyl-CoA [cytosol] + PPi [cytosol]

12085. (reversible) (No2) (HMR_0309_REVNo2)
   0.00957854 prot_O95573 [extracellular] + pmet_HMR_0309_REV [cytosol] → AMP [cytosol] + heneicosanoyl-CoA [cytosol] + PPi [cytosol]

12086. (reversible) (No3) (HMR_0309_REVNo3)
   0.00957854 prot_O14975 [extracellular] + pmet_HMR_0309_REV [cytosol] → AMP [cytosol] + heneicosanoyl-CoA [cytosol] + PPi [cytosol]

12087. (reversible) (No4) (HMR_0309_REVNo4)
   0.00957854 prot_P33121 [extracellular] + pmet_HMR_0309_REV [cytosol] → AMP [cytosol] + heneicosanoyl-CoA [cytosol] + PPi [cytosol]

12088. (reversible) (No5) (HMR_0309_REVNo5)
   0.00957854 prot_Q9UKU0 [extracellular] + pmet_HMR_0309_REV [cytosol] → AMP [cytosol] + heneicosanoyl-CoA [cytosol] + PPi [cytosol]

12089. (reversible) (No6) (HMR_0309_REVNo6)
   0.00957854 prot_Q9ULC5 [extracellular] + pmet_HMR_0309_REV [cytosol] → AMP [cytosol] + heneicosanoyl-CoA [cytosol] + PPi [cytosol]

12090. (reversible) (No1) (HMR_0313_REVNo1)
   0.00957854 prot_O60488 [extracellular] + pmet_HMR_0313_REV [cytosol] → AMP [cytosol] + docosanoyl-CoA [cytosol] + PPi [cytosol]

12091. (reversible) (No2) (HMR_0313_REVNo2)
   0.00957854 prot_O95573 [extracellular] + pmet_HMR_0313_REV [cytosol] → AMP [cytosol] + docosanoyl-CoA [cytosol] + PPi [cytosol]

12092. (reversible) (No3) (HMR_0313_REVNo3)
   0.00957854 prot_O14975 [extracellular] + pmet_HMR_0313_REV [cytosol] → AMP [cytosol] + docosanoyl-CoA [cytosol] + PPi [cytosol]

12093. (reversible) (No4) (HMR_0313_REVNo4)
   0.00957854 prot_P33121 [extracellular] + pmet_HMR_0313_REV [cytosol] → AMP [cytosol] + docosanoyl-CoA [cytosol] + PPi [cytosol]

12094. (reversible) (No5) (HMR_0313_REVNo5)
   0.00957854 prot_Q9UKU0 [extracellular] + pmet_HMR_0313_REV [cytosol] → AMP [cytosol] + docosanoyl-CoA [cytosol] + PPi [cytosol]

12095. (reversible) (No6) (HMR_0313_REVNo6)
   0.00957854 prot_Q9ULC5 [extracellular] + pmet_HMR_0313_REV [cytosol] → AMP [cytosol] + docosanoyl-CoA [cytosol] + PPi [cytosol]

12096. (reversible) (No1) (HMR_0319_REVNo1)
   0.00957854 prot_O60488 [extracellular] + pmet_HMR_0319_REV [cytosol] → (13Z)-docosenoyl-CoA [cytosol] + AMP [cytosol] + PPi [cytosol]

12097. (reversible) (No2) (HMR_0319_REVNo2)
   0.00957854 prot_O95573 [extracellular] + pmet_HMR_0319_REV [cytosol] → (13Z)-docosenoyl-CoA [cytosol] + AMP [cytosol] + PPi [cytosol]

12098. (reversible) (No3) (HMR_0319_REVNo3)
   0.00957854 prot_O14975 [extracellular] + pmet_HMR_0319_REV [cytosol] → (13Z)-docosenoyl-CoA [cytosol] + AMP [cytosol] + PPi [cytosol]

12099. (reversible) (No4) (HMR_0319_REVNo4)
   0.00957854 prot_P33121 [extracellular] + pmet_HMR_0319_REV [cytosol] → (13Z)-docosenoyl-CoA [cytosol] + AMP [cytosol] + PPi [cytosol]

12100. (reversible) (No5) (HMR_0319_REVNo5)
   0.00957854 prot_Q9UKU0 [extracellular] + pmet_HMR_0319_REV [cytosol] → (13Z)-docosenoyl-CoA [cytosol] + AMP [cytosol] + PPi [cytosol]

12101. (reversible) (No6) (HMR_0319_REVNo6)
   0.00957854 prot_Q9ULC5 [extracellular] + pmet_HMR_0319_REV [cytosol] → (13Z)-docosenoyl-CoA [cytosol] + AMP [cytosol] + PPi [cytosol]

12102. (reversible) (No1) (HMR_0323_REVNo1)
   0.00957854 prot_O60488 [extracellular] + pmet_HMR_0323_REV [cytosol] → (11Z)-docosenoyl-CoA [cytosol] + AMP [cytosol] + PPi [cytosol]

12103. (reversible) (No2) (HMR_0323_REVNo2)
   0.00957854 prot_O95573 [extracellular] + pmet_HMR_0323_REV [cytosol] → (11Z)-docosenoyl-CoA [cytosol] + AMP [cytosol] + PPi [cytosol]

12104. (reversible) (No3) (HMR_0323_REVNo3)
   0.00957854 prot_O14975 [extracellular] + pmet_HMR_0323_REV [cytosol] → (11Z)-docosenoyl-CoA [cytosol] + AMP [cytosol] + PPi [cytosol]

12105. (reversible) (No4) (HMR_0323_REVNo4)
   0.00957854 prot_P33121 [extracellular] + pmet_HMR_0323_REV [cytosol] → (11Z)-docosenoyl-CoA [cytosol] + AMP [cytosol] + PPi [cytosol]

12106. (reversible) (No5) (HMR_0323_REVNo5)
   0.00957854 prot_Q9UKU0 [extracellular] + pmet_HMR_0323_REV [cytosol] → (11Z)-docosenoyl-CoA [cytosol] + AMP [cytosol] + PPi [cytosol]

12107. (reversible) (No6) (HMR_0323_REVNo6)
   0.00957854 prot_Q9ULC5 [extracellular] + pmet_HMR_0323_REV [cytosol] → (11Z)-docosenoyl-CoA [cytosol] + AMP [cytosol] + PPi [cytosol]

12108. (reversible) (No1) (HMR_0327_REVNo1)
   0.00957854 prot_O60488 [extracellular] + pmet_HMR_0327_REV [cytosol] → AMP [cytosol] + PPi [cytosol] + tricosanoyl-CoA [cytosol]

12109. (reversible) (No2) (HMR_0327_REVNo2)
   0.00957854 prot_O95573 [extracellular] + pmet_HMR_0327_REV [cytosol] → AMP [cytosol] + PPi [cytosol] + tricosanoyl-CoA [cytosol]

12110. (reversible) (No3) (HMR_0327_REVNo3)
   0.00957854 prot_O14975 [extracellular] + pmet_HMR_0327_REV [cytosol] → AMP [cytosol] + PPi [cytosol] + tricosanoyl-CoA [cytosol]